One subsystem of AGORA 1.03 Bacteroides fragilis 3_1_12, a genome-scale metabolic model of Bacteroides fragilis 3_1_12: 9 reactions and 12 genes.

- 5-amino-1-(5-phospho-D-ribosyl)imidazole + H2O => 4-Amino-5-hydroxymethyl-2-methylpyrimidine + glycolaldehyde + 0.5 O2 + phosphate in the cytosol. 4-amino-5-hydroxymethyl-2-methylpyrimidine synthetase, encoded by 457424.5.peg.1496.
- 4-Amino-5-hydroxymethyl-2-methylpyrimidine + ATP => 4-Amino-2-methyl-5-phosphomethylpyrimidine + ADP + H+ in the cytosol. hydroxymethylpyrimidine kinase (ATP) (EC 2.7.1.49), encoded by 457424.5.peg.1315.
- 4-Amino-2-methyl-5-phosphomethylpyrimidine + ATP => 2-Methyl-4-amino-5-hydroxymethylpyrimidine diphosphate + ADP in the cytosol. phosphomethylpyrimidine kinase (EC 2.7.4.7), encoded by 457424.5.peg.1315.
- 2-Methyl-4-amino-5-hydroxymethylpyrimidine diphosphate + 4-Methyl-5-(2-phosphoethyl)-thiazole + H+ => Diphosphate + Thiamin monophosphate in the cytosol. thiamine-phosphate diphosphorylase (EC 2.5.1.3), encoded by 457424.5.peg.1494 or 457424.5.peg.1500.
- ATP + Thiamin monophosphate => ADP + Thiamine diphosphate in the cytosol. thiamine-phosphate kinase (EC 2.7.4.16), encoded by 457424.5.peg.4396.
- 5-amino-1-(5-phospho-D-ribosyl)imidazole + H2O + NAD+ => 4-Amino-2-methyl-5-phosphomethylpyrimidine + 2 Formate + 3 H+ + NADH in the cytosol. 4-amino-2-methyl-5-phosphomethylpyrimidine synthetase, encoded by 457424.5.peg.1496.
- 4-Methyl-5-(2-hydroxyethyl)-thiazole + ATP => 4-Methyl-5-(2-phosphoethyl)-thiazole + ADP + H+ in the cytosol. hydroxyethylthiazole kinase (EC 2.7.1.50), encoded by 457424.5.peg.1658.
- ATP + L-cysteine + 1-deoxy-D-xylulose 5-phosphate + L-tyrosine => 4-Hydroxy-benzyl alcohol + 4-Methyl-5-(2-phosphoethyl)-thiazole + L-alanine + AMP + CO2 + H2O + H+ + Diphosphate in the cytosol. thiazole phosphate synthesis, encoded by 457424.5.peg.1493 and 457424.5.peg.1495 and 457424.5.peg.1498 and 457424.5.peg.1499 and 457424.5.peg.3649.
- ATP + Thiamin => AMP + H+ + Thiamine diphosphate in the cytosol. Thiamin Pyrophosphokinase (Ec 2.7.6.2), encoded by 457424.5.peg.2303.

Subsystem: Thiamine metabolism